A KEGG organism pathway
Organism: Methylophilus medardicus (Prokaryotes > Bacteria > Betaproteobacteria > Methylophilus)
Projected from a reference pathway through KEGG orthologs, so not all of it need apply to this organism.
Only part of this genome's gene assignments is listed here. (part 2 of 2)

## Further reactions
  2,5-Diamino-6-(5-phospho-D-ribosylamino)pyrimidin-4(3H)-one <=> 5-Amino-6-(5'-phosphoribosylamino)uracil. 2,5-Diamino-6-(5-phospho-D-ribosylamino)pyrimidin-4(3H)-one + H2O <=> 5-Amino-6-(5'-phosphoribosylamino)uracil + Ammonia (R03459, EC 3.5.4.26). Catalysed by diaminohydroxyphosphoribosylaminopyrimidine deaminase / 5-amino-6-(5-phosphoribosylamino)uracil reductase: ribD (FIU01_08880).
  5-Amino-6-(5'-phosphoribosylamino)uracil <=> 5-Amino-6-(5'-phospho-D-ribitylamino)uracil. 5-Amino-6-(5'-phospho-D-ribitylamino)uracil + NADP+ <=> 5-Amino-6-(5'-phosphoribosylamino)uracil + NADPH + H+ (R03458, EC 1.1.1.193). Catalysed by diaminohydroxyphosphoribosylaminopyrimidine deaminase / 5-amino-6-(5-phosphoribosylamino)uracil reductase: ribD.
  D-Ribulose 5-phosphate <=> L-3,4-Dihydroxybutan-2-one 4-phosphate. D-Ribulose 5-phosphate <=> L-3,4-Dihydroxybutan-2-one 4-phosphate + Formate (R07281, EC 4.1.99.12). Catalysed by 3,4-dihydroxy 2-butanone 4-phosphate synthase / GTP cyclohydrolase II: ribB.
  Demethylmenaquinol <=> Menaquinol. Demethylmenaquinol + S-Adenosyl-L-methionine <=> Menaquinol + S-Adenosyl-L-homocysteine (R09736, EC 2.1.1.163). Catalysed by demethylmenaquinone methyltransferase / 2-methoxy-6-polyprenyl-1,4-benzoquinol methylase: ubiE (FIU01_03200).
  2-Polyprenyl-6-hydroxyphenol <=> 2-Polyprenyl-6-methoxyphenol. 2-Polyprenyl-6-hydroxyphenol + S-Adenosyl-L-methionine <=> 2-Polyprenyl-6-methoxyphenol + S-Adenosyl-L-homocysteine (R08769, EC 2.1.1.222). Catalysed by 2-polyprenyl-6-hydroxyphenyl methylase / 3-demethylubiquinone-9 3-methyltransferase: ubiG (FIU01_05610).
  2-Methoxy-6-all-trans-polyprenyl-1,4-benzoquinol <=> 5-Methoxy-2-methyl-3-(all-trans-polyprenyl)benzene-1,4-diol. S-Adenosyl-L-methionine + 2-Methoxy-6-all-trans-polyprenyl-1,4-benzoquinol <=> S-Adenosyl-L-homocysteine + 5-Methoxy-2-methyl-3-(all-trans-polyprenyl)benzene-1,4-diol (R09737, EC 2.1.1.201). Catalysed by demethylmenaquinone methyltransferase / 2-methoxy-6-polyprenyl-1,4-benzoquinol methylase: ubiE.
  3-Demethylubiquinol <=> Ubiquinol. S-Adenosyl-L-methionine + 3-Demethylubiquinol <=> S-Adenosyl-L-homocysteine + Ubiquinol (R12657, EC 2.1.1.64). Catalysed by 2-polyprenyl-6-hydroxyphenyl methylase / 3-demethylubiquinone-9 3-methyltransferase: ubiG.
  Anthraniloyl-CoA <=> 2-Methylquinolin-4-ol. Anthraniloyl-CoA + 2 Malonyl-CoA <=> 2-Methylquinolin-4-ol + 3 CO2 + 3 CoA (R12049, EC 2.3.1.-). Catalysed by acyl carrier protein: acpP (FIU01_05780).
  3-Phosphonopyruvate <=> Phosphonoacetaldehyde. 3-Phosphonopyruvate <=> Phosphonoacetaldehyde + CO2 (R04053, EC 4.1.1.82). Catalysed by phosphonopyruvate decarboxylase: aepY (FIU01_07275).
  Acetyl-CoA + Oxaloacetate <=> Citrate. Citrate + CoA <=> Acetyl-CoA + H2O + Oxaloacetate (R00351, EC 2.3.3.1, 2.3.3.5). Catalysed by citrate synthase: gltA (FIU01_11490); 2-methylcitrate synthase: prpC (FIU01_07485).
  Citrate <=> cis-Aconitate. Citrate <=> cis-Aconitate + H2O (R01325, EC 4.2.1.3). Catalysed by aconitate hydratase 2 / 2-methylisocitrate dehydratase: acnB (FIU01_07405).
  cis-Aconitate <=> Isocitrate. Isocitrate <=> cis-Aconitate + H2O (R01900, EC 4.2.1.3). Catalysed by aconitate hydratase 2 / 2-methylisocitrate dehydratase: acnB.
  1-(2-Carboxyphenylamino)-1-deoxy-D-ribulose 5-phosphate <=> Indoleglycerol phosphate. 1-(2-Carboxyphenylamino)-1-deoxy-D-ribulose 5-phosphate <=> Indoleglycerol phosphate + CO2 + H2O (R03508, EC 4.1.1.48). Catalysed by indole-3-glycerol phosphate synthase: trpC (FIU01_12010).
  Chorismate <=> Prephenate (R01715, EC 5.4.99.5). Catalysed by chorismate mutase / prephenate dehydratase: pheA (FIU01_06650).
  Prephenate <=> Phenylpyruvate. Prephenate <=> Phenylpyruvate + H2O + CO2 (R01373, EC 4.2.1.51). Catalysed by chorismate mutase / prephenate dehydratase: pheA.
  L-Arogenate <=> L-Phenylalanine. L-Arogenate <=> L-Phenylalanine + H2O + CO2 (R00691, EC 4.2.1.51). Catalysed by chorismate mutase / prephenate dehydratase: pheA.
  L-Glutamate + L-Cysteine => gamma-L-Glutamyl-L-cysteine. ATP + L-Glutamate + L-Cysteine <=> ADP + Orthophosphate + gamma-L-Glutamyl-L-cysteine (R00894, EC 6.3.2.2). Catalysed by glutamate---cysteine ligase: gshA (FIU01_00305).
  trans,trans-Farnesyl diphosphate <=> di-trans,poly-cis-Undecaprenyl diphosphate. trans,trans-Farnesyl diphosphate + 8 Isopentenyl diphosphate <=> di-trans,poly-cis-Undecaprenyl diphosphate + 8 Diphosphate (R06447, EC 2.5.1.31). Catalysed by undecaprenyl diphosphate synthase: uppS (FIU01_04530).
  trans,trans-Farnesyl diphosphate <=> all-trans-Octaprenyl diphosphate. trans,trans-Farnesyl diphosphate + 5 Isopentenyl diphosphate <=> all-trans-Octaprenyl diphosphate + 5 Diphosphate (R09248, EC 2.5.1.90). Catalysed by octaprenyl-diphosphate synthase: FIU01_03790.
  Acyl-carrier protein + Malonyl-CoA <=> Malonyl-[acyl-carrier protein]. Malonyl-CoA + Acyl-carrier protein <=> CoA + Malonyl-[acyl-carrier protein] (R01626, EC 2.3.1.39). Catalysed by [acyl-carrier-protein] S-malonyltransferase: fabD (FIU01_05770).
  Acetyl-CoA <=> Malonyl-CoA. ATP + Acetyl-CoA + HCO3- <=> ADP + Orthophosphate + Malonyl-CoA (R00742, EC 6.4.1.2). Catalysed by acetyl-CoA carboxylase, biotin carboxylase subunit: accC (FIU01_11965); acetyl-CoA carboxylase carboxyl transferase subunit alpha: FIU01_05805; acetyl-CoA carboxylase carboxyl transferase subunit beta: FIU01_06690.
  Acetate <=> Acetyl-CoA. ATP + Acetate + CoA <=> AMP + Diphosphate + Acetyl-CoA (R00235, EC 6.2.1.1). Catalysed by acetyl-CoA synthetase: acs (FIU01_04480).
  Malonyl-CoA <=> Dodecanoyl-[acyl-carrier protein]. Malonyl-CoA + Acetyl-CoA <=> Dodecanoyl-[acyl-carrier protein] (R11671). Catalysed by 3-oxoacyl-[acyl-carrier protein] reductase: fabG (FIU01_05775); [acyl-carrier-protein] S-malonyltransferase: fabD.
  Phosphoenolpyruvate + Glycerone <=> Pyruvate + Glycerone phosphate (R01012, EC 2.7.1.121). Catalysed by phosphoenolpyruvate---glycerone phosphotransferase subunit DhaK: dhaK (FIU01_04495).
  Pyruvate <=> Acetyl-CoA. Pyruvate + CoA + NAD+ <=> Acetyl-CoA + CO2 + NADH + H+ (R00209, EC 1.2.1.104). Catalysed by pyruvate dehydrogenase E1 component: aceE (FIU01_08040); dihydrolipoyl dehydrogenase: lpdA; pyruvate dehydrogenase E2 component (dihydrolipoyllysine-residue acetyltransferase): aceF (FIU01_08045).
  Sinapyl alcohol <=> Syringyl lignin (R03919, EC 1.11.1.21). Catalysed by catalase-peroxidase: katG (FIU01_11945).
  Coniferyl alcohol <=> Guaiacyl lignin (R02596, EC 1.11.1.21). Catalysed by catalase-peroxidase: katG.
  4-Coumaryl alcohol <=> p-Hydroxyphenyl lignin (R04007, EC 1.11.1.21). Catalysed by catalase-peroxidase: katG.
  Dimethylallyl diphosphate <=> tRNA containing 6-isopentenyladenosine. Dimethylallyl diphosphate + tRNA adenine <=> Diphosphate + tRNA containing 6-isopentenyladenosine (R01122, EC 2.5.1.75). Catalysed by tRNA dimethylallyltransferase: miaA (FIU01_06560).
  Dimethylallyl diphosphate <=> 1-Hydroxy-2-methyl-2-butenyl 4-diphosphate. Dimethylallyl diphosphate + 2 Oxidized ferredoxin + H2O <=> 1-Hydroxy-2-methyl-2-butenyl 4-diphosphate + 2 Reduced ferredoxin + 2 H+ (R08210, EC 1.17.7.4). Catalysed by 4-hydroxy-3-methylbut-2-en-1-yl diphosphate reductase: ispH.
  L-Valine <=> 3-Methyl-2-oxobutanoic acid. L-Valine + Pyruvate <=> 3-Methyl-2-oxobutanoic acid + L-Alanine (R01215, EC 2.6.1.66). Catalysed by alanine-synthesizing transaminase: FIU01_05265.
  2-Oxoglutarate <=> Succinyl-CoA. 2-Oxoglutarate + CoA + NAD+ <=> Succinyl-CoA + CO2 + NADH + H+ (R08549, EC 1.2.1.105). Catalysed by dihydrolipoyl dehydrogenase: lpdA.
  N-Acetyl-L-glutamate <=> N-Acetyl-L-glutamate 5-phosphate. ATP + N-Acetyl-L-glutamate <=> ADP + N-Acetyl-L-glutamate 5-phosphate (R02649, EC 2.7.2.8). Catalysed by acetylglutamate kinase: argB (FIU01_10590).
  L-Serine <=> Pyruvate. L-Serine <=> Pyruvate + Ammonia (R00220, EC 4.3.1.19). Catalysed by threonine dehydratase: ilvA (FIU01_11750).
  L-Serine <=> O-Phospho-L-serine. O-Phospho-L-serine + H2O <=> L-Serine + Orthophosphate (R00582, EC 3.1.3.3). Catalysed by phosphoserine phosphatase: serB (FIU01_03530).
  L-Homocysteine <=> L-Methionine. 5-Methyltetrahydrofolate + L-Homocysteine <=> Tetrahydrofolate + L-Methionine (R00946, EC 2.1.1.13). Catalysed by 5-methyltetrahydrofolate--homocysteine methyltransferase: metH (FIU01_00815).
  2-(2'-Methylthio)ethylmalic acid <=> 3-(2'-Methylthio)ethylmalic acid (R08620, EC 4.2.1.170). Catalysed by 3-isopropylmalate/(R)-2-methylmalate dehydratase large subunit: leuC.
  2-Oxo-5-methylthiopentanoic acid <=> Homomethionine. 2-Oxo-5-methylthiopentanoic acid + L-Amino acid <=> Homomethionine + 2-Oxo acid (R08622, EC 2.6.1.-). Catalysed by branched-chain amino acid aminotransferase: FIU01_10100.
  L-Homocysteine <=> L-Methionine. 5-Methyltetrahydropteroyltri-L-glutamate + L-Homocysteine <=> Tetrahydropteroyltri-L-glutamate + L-Methionine (R04405, EC 2.1.1.14). Catalysed by 5-methyltetrahydropteroyltriglutamate--homocysteine methyltransferase: metE (FIU01_08465).
  Ammonia <=> L-Glutamine. L-Glutamine + H2O <=> L-Glutamate + Ammonia (R00256, EC 6.3.5.5). Catalysed by carbamoyl-phosphate synthase large subunit: carB; carbamoyl-phosphate synthase small subunit: carA.
  CDP-diacylglycerol <=> Phosphatidylserine. CDP-diacylglycerol + L-Serine <=> CMP + Phosphatidylserine (R01800, EC 2.7.8.8). Catalysed by CDP-diacylglycerol---serine O-phosphatidyltransferase: pssA (FIU01_02445).
  Phosphatidylserine <=> Phosphatidylethanolamine. Phosphatidylserine <=> Phosphatidylethanolamine + CO2 (R02055, EC 4.1.1.65). Catalysed by phosphatidylserine decarboxylase: psd (FIU01_10485).
  sn-Glycerol 3-phosphate <=> 1-Acyl-sn-glycerol 3-phosphate. Acyl phosphate + sn-Glycerol 3-phosphate <=> 1-Acyl-sn-glycerol 3-phosphate + Orthophosphate (R12241, EC 2.3.1.275). Catalysed by acyl phosphate:glycerol-3-phosphate acyltransferase: plsY (FIU01_11120).
  2-Polyprenyl-6-methoxy-1,4-benzoquinone <=> 2-Polyprenyl-3-methyl-6-methoxy-1,4-benzoquinone. 2-Polyprenyl-6-methoxy-1,4-benzoquinone + S-Adenosyl-L-methionine <=> 2-Polyprenyl-3-methyl-6-methoxy-1,4-benzoquinone + S-Adenosyl-L-homocysteine (R08774). Catalysed by demethylmenaquinone methyltransferase / 2-methoxy-6-polyprenyl-1,4-benzoquinol methylase: ubiE.
  D-Glyceraldehyde 3-phosphate <=> Glycerone phosphate (R01015, EC 5.3.1.1). Catalysed by triosephosphate isomerase (TIM): FIU01_09375.
  D-Glyceraldehyde 3-phosphate <=> 3-Phospho-D-glyceroyl phosphate. D-Glyceraldehyde 3-phosphate + Orthophosphate + NAD+ <=> 3-Phospho-D-glyceroyl phosphate + NADH + H+ (R01061, EC 1.2.1.12). Catalysed by glyceraldehyde 3-phosphate dehydrogenase (phosphorylating): gap (FIU01_02265), gap (FIU01_02280).
  D-Glyceraldehyde 3-phosphate + D-Fructose 6-phosphate <=> D-Erythrose 4-phosphate + D-Xylulose 5-phosphate. D-Fructose 6-phosphate + D-Glyceraldehyde 3-phosphate <=> D-Erythrose 4-phosphate + D-Xylulose 5-phosphate (R01067, EC 2.2.1.1). Catalysed by transketolase: tkt (FIU01_10525).
  D-Glyceraldehyde 3-phosphate + Sedoheptulose 7-phosphate <=> D-Xylulose 5-phosphate + D-Ribose 5-phosphate. Sedoheptulose 7-phosphate + D-Glyceraldehyde 3-phosphate <=> D-Ribose 5-phosphate + D-Xylulose 5-phosphate (R01641, EC 2.2.1.1). Catalysed by transketolase: tkt.
  D-Ribose 5-phosphate <=> D-Ribulose 5-phosphate (R01056, EC 5.3.1.6). Catalysed by ribose 5-phosphate isomerase A: rpiA (FIU01_07965), rpiA (FIU01_11755).
  D-Glyceraldehyde 3-phosphate + Sedoheptulose 7-phosphate <=> D-Erythrose 4-phosphate + D-Fructose 6-phosphate. Sedoheptulose 7-phosphate + D-Glyceraldehyde 3-phosphate <=> D-Erythrose 4-phosphate + D-Fructose 6-phosphate (R08575, EC 2.2.1.2). Catalysed by transaldolase: tal (FIU01_05880).
  2-Oxoadipate <=> Glutaryl-CoA. 2-Oxoadipate + CoA + NAD+ <=> Glutaryl-CoA + CO2 + NADH + H+ (R01933, EC 1.2.1.-). Catalysed by dihydrolipoyl dehydrogenase: lpdA.
  L-Arginine <=> Agmatine. L-Arginine <=> Agmatine + CO2 (R00566, EC 4.1.1.19). Catalysed by arginine decarboxylase: FIU01_04845.
  Isocitrate <=> Oxalosuccinate. Isocitrate + NADP+ <=> Oxalosuccinate + NADPH + H+ (R01899, EC 1.1.1.42). Catalysed by isocitrate dehydrogenase: FIU01_08315.
  Oxalosuccinate <=> 2-Oxoglutarate. Oxalosuccinate <=> 2-Oxoglutarate + CO2 (R00268, EC 1.1.1.42). Catalysed by isocitrate dehydrogenase: FIU01_08315.
  (S)-Malate <=> Oxaloacetate. (S)-Malate + Quinone <=> Oxaloacetate + Hydroquinone (R00361, EC 1.1.5.4). Catalysed by malate dehydrogenase (quinone): mqo (FIU01_06790).
  (S)-Malate <=> Fumarate. (S)-Malate <=> Fumarate + H2O (R01082, EC 4.2.1.2). Catalysed by fumarate hydratase, class I: FIU01_07415.
  D-Glucono-1,5-lactone 6-phosphate <=> 6-Phospho-D-gluconate. D-Glucono-1,5-lactone 6-phosphate + H2O <=> 6-Phospho-D-gluconate (R02035, EC 3.1.1.31). Catalysed by 6-phosphogluconolactonase: pgl (FIU01_04865).
  6-Phospho-D-gluconate <=> D-Ribulose 5-phosphate. 6-Phospho-D-gluconate + NADP+ <=> D-Ribulose 5-phosphate + CO2 + NADPH + H+ (R01528, EC 1.1.1.44). Catalysed by 6-phosphogluconate dehydrogenase: gnd (FIU01_04860), gndA (FIU01_11565).
  6-Phospho-D-gluconate <=> D-Ribulose 5-phosphate. 6-Phospho-D-gluconate + NAD+ <=> D-Ribulose 5-phosphate + CO2 + NADH + H+ (R10221, EC 1.1.1.343). Catalysed by 6-phosphogluconate dehydrogenase: gnd, gndA.
  D-Glucose 6-phosphate <=> D-Glucose. ATP + D-Glucose <=> ADP + D-Glucose 6-phosphate (R00299, EC 2.7.1.2). Catalysed by glucokinase: FIU01_05685.
  Starch <=> D-Glucose 1-phosphate. Starch + Orthophosphate <=> Amylose + D-Glucose 1-phosphate (R02111, EC 2.4.1.1). Catalysed by 4-alpha-glucanotransferase: malQ (FIU01_05680).
  Succinate <=> Succinyl-CoA. ATP + Succinate + CoA <=> ADP + Orthophosphate + Succinyl-CoA (R00405, EC 6.2.1.5). Catalysed by succinyl-CoA synthetase alpha subunit: sucD (FIU01_03515); succinyl-CoA synthetase beta subunit: sucC (FIU01_03520).
  Succinate <=> Fumarate. Quinone + Succinate <=> Hydroquinone + Fumarate (R02164, EC 1.3.5.1). Catalysed by succinate dehydrogenase flavoprotein subunit: sdhA (FIU01_07440); succinate dehydrogenase cytochrome b subunit: sdhC (FIU01_07450); succinate dehydrogenase membrane anchor subunit: sdhD (FIU01_07445).
  L-Threonine <=> 2-Oxobutanoate. L-Threonine <=> 2-Oxobutanoate + Ammonia (R00996, EC 4.3.1.19). Catalysed by threonine dehydratase: ilvA.
  Aminofructose 6-phosphate <=> Iminoerythrose 4-phosphate. Aminofructose 6-phosphate + D-Ribose 5-phosphate <=> Iminoerythrose 4-phosphate + Sedoheptulose 7-phosphate (R06590, EC 2.2.1.1). Catalysed by transketolase: tkt.
  IMP <=> 1-(5'-Phosphoribosyl)-5-formamido-4-imidazolecarboxamide. IMP + H2O <=> 1-(5'-Phosphoribosyl)-5-formamido-4-imidazolecarboxamide (R01127, EC 3.5.4.10). Catalysed by phosphoribosylaminoimidazolecarboxamide formyltransferase / IMP cyclohydrolase: purH (FIU01_01945).
  IMP <=> Xanthosine 5'-phosphate. IMP + NAD+ + H2O <=> Xanthosine 5'-phosphate + NADH + H+ (R01130, EC 1.1.1.205). Catalysed by IMP dehydrogenase: guaB (FIU01_05150).
  Xanthosine 5'-phosphate <=> Xanthine. Xanthosine 5'-phosphate + Diphosphate <=> Xanthine + 5-Phospho-alpha-D-ribose 1-diphosphate (R02142, EC 2.4.2.8). Catalysed by hypoxanthine phosphoribosyltransferase: FIU01_05095.
  Xanthosine 5'-phosphate <=> Xanthosine. Xanthosine 5'-phosphate + H2O <=> Xanthosine + Orthophosphate (R02719, EC 3.1.3.5). Catalysed by 5'/3'-nucleotidase: surE (FIU01_07570).
  Sulfate <=> Adenylyl sulfate. ATP + Sulfate <=> Diphosphate + Adenylyl sulfate (R00529, EC 2.7.7.4). Catalysed by sulfate adenylyltransferase subunit 1: cysN (FIU01_04590); sulfate adenylyltransferase subunit 2: cysD (FIU01_04595).
  Ethanol <=> Acetaldehyde. Ethanol + NADP+ <=> Acetaldehyde + NADPH + H+ (R00746, EC 1.1.1.2). Catalysed by alcohol dehydrogenase (NADP+): FIU01_09875.
  5-Phosphoribosylamine <=> 5-Phospho-alpha-D-ribose 1-diphosphate. 5-Phosphoribosylamine + Diphosphate + L-Glutamate <=> L-Glutamine + 5-Phospho-alpha-D-ribose 1-diphosphate + H2O (R01072, EC 2.4.2.14). Catalysed by amidophosphoribosyltransferase: purF (FIU01_06670).
  L-Leucine <=> 4-Methyl-2-oxopentanoate. L-Leucine + 2-Oxoglutarate <=> 4-Methyl-2-oxopentanoate + L-Glutamate (R01090, EC 2.6.1.42). Catalysed by branched-chain amino acid aminotransferase: FIU01_10100.
  beta-D-Glucose <=> beta-D-Glucose 6-phosphate. ATP + beta-D-Glucose <=> ADP + beta-D-Glucose 6-phosphate (R01600, EC 2.7.1.2). Catalysed by glucokinase: FIU01_05685.
  alpha-D-Glucose <=> alpha-D-Glucose 6-phosphate. ATP + alpha-D-Glucose <=> ADP + alpha-D-Glucose 6-phosphate (R01786, EC 2.7.1.2). Catalysed by glucokinase: FIU01_05685.
  N-Acetylornithine <=> N-Acetyl-L-glutamate 5-semialdehyde. N-Acetylornithine + 2-Oxoglutarate <=> N-Acetyl-L-glutamate 5-semialdehyde + L-Glutamate (R02283, EC 2.6.1.11). Catalysed by acetylornithine/N-succinyldiaminopimelate aminotransferase: FIU01_06780.
  5-Phosphoribosylamine <=> 5'-Phosphoribosylglycinamide. ATP + 5-Phosphoribosylamine + Glycine <=> ADP + Orthophosphate + 5'-Phosphoribosylglycinamide (R04144, EC 6.3.4.13). Catalysed by phosphoribosylamine---glycine ligase: purD (FIU01_01940).
  5'-Phosphoribosyl-N-formylglycinamide <=> 2-(Formamido)-N1-(5'-phosphoribosyl)acetamidine. ATP + 5'-Phosphoribosyl-N-formylglycinamide + L-Glutamine + H2O <=> ADP + Orthophosphate + 2-(Formamido)-N1-(5'-phosphoribosyl)acetamidine + L-Glutamate (R04463, EC 6.3.5.3). Catalysed by phosphoribosylformylglycinamidine synthase: purL (FIU01_03595).
  2-(Formamido)-N1-(5'-phosphoribosyl)acetamidine <=> Aminoimidazole ribotide. ATP + 2-(Formamido)-N1-(5'-phosphoribosyl)acetamidine <=> ADP + Orthophosphate + Aminoimidazole ribotide (R04208, EC 6.3.3.1). Catalysed by phosphoribosylformylglycinamidine cyclo-ligase: purM (FIU01_11395).
  5-Carboxyamino-1-(5-phospho-D-ribosyl)imidazole <=> 1-(5-Phospho-D-ribosyl)-5-amino-4-imidazolecarboxylate (R07405, EC 5.4.99.18). Catalysed by 5-(carboxyamino)imidazole ribonucleotide mutase: purE (FIU01_02615).
  1-(5'-Phosphoribosyl)-5-amino-4-(N-succinocarboxamide)-imidazole <=> 1-(5'-Phosphoribosyl)-5-amino-4-imidazolecarboxamide. 1-(5'-Phosphoribosyl)-5-amino-4-(N-succinocarboxamide)-imidazole <=> Fumarate + 1-(5'-Phosphoribosyl)-5-amino-4-imidazolecarboxamide (R04559, EC 4.3.2.2). Catalysed by adenylosuccinate lyase: purB (FIU01_07535).
  1-(5'-Phosphoribosyl)-5-amino-4-imidazolecarboxamide <=> 1-(5'-Phosphoribosyl)-5-formamido-4-imidazolecarboxamide. 10-Formyltetrahydrofolate + 1-(5'-Phosphoribosyl)-5-amino-4-imidazolecarboxamide <=> Tetrahydrofolate + 1-(5'-Phosphoribosyl)-5-formamido-4-imidazolecarboxamide (R04560, EC 2.1.2.3). Catalysed by phosphoribosylaminoimidazolecarboxamide formyltransferase / IMP cyclohydrolase: purH.
  2-Octaprenyl-6-methoxy-1,4-benzoquinone <=> 2-Octaprenyl-3-methyl-6-methoxy-1,4-benzoquinone. 2-Octaprenyl-6-methoxy-1,4-benzoquinone + S-Adenosyl-L-methionine <=> 2-Octaprenyl-3-methyl-6-methoxy-1,4-benzoquinone + S-Adenosyl-L-homocysteine (R04990). Catalysed by demethylmenaquinone methyltransferase / 2-methoxy-6-polyprenyl-1,4-benzoquinol methylase: ubiE.
  2-Octaprenyl-3-methyl-5-hydroxy-6-methoxy-1,4-benzoquinone <=> Ubiquinone-8. 2-Octaprenyl-3-methyl-5-hydroxy-6-methoxy-1,4-benzoquinone + S-Adenosyl-L-methionine <=> Ubiquinone-8 + S-Adenosyl-L-homocysteine (R05614, EC 2.1.1.64). Catalysed by 2-polyprenyl-6-hydroxyphenyl methylase / 3-demethylubiquinone-9 3-methyltransferase: ubiG.
  UDP-glucose <=> D-Glucose 1-phosphate. UTP + D-Glucose 1-phosphate <=> Diphosphate + UDP-glucose (R00289, EC 2.7.7.9). Catalysed by UTP--glucose-1-phosphate uridylyltransferase: galU (FIU01_05090).
  Prephytoene diphosphate <=> all-trans-Phytoene + Diphosphate (R07270, EC 2.5.1.32). Catalysed by 15-cis-phytoene synthase: hpnD.
  Enzyme N6-(dihydrolipoyl)lysine + NAD+ <=> Enzyme N6-(lipoyl)lysine + NADH + H+ (R07618, EC 1.8.1.4). Catalysed by dihydrolipoyl dehydrogenase: lpdA.

## Other genes on the map
  plsX (FIU01_05760): phosphate acyltransferase [K03621; EC 2.3.1.274]

Name of this pathway: Biosynthesis of secondary metabolites - Methylophilus medardicus
KEGG pathway mmec01110

## Modules complete in this genome
  Valine/isoleucine biosynthesis, pyruvate => valine / 2-oxobutanoate => isoleucine (M00019)
  Cysteine biosynthesis, serine => cysteine (M00021)
  Shikimate pathway, phosphoenolpyruvate + erythrose-4P => chorismate (M00022)
  Tryptophan biosynthesis, chorismate => tryptophan (M00023)
  Histidine biosynthesis, PRPP => histidine (M00026)
  Heme biosynthesis, plants and bacteria, glutamate => heme (M00121)
  Leucine biosynthesis, 2-oxoisovalerate => 2-oxoisocaproate (M00432)
  dTDP-L-Rha biosynthesis, Glc-1P => dTDP-L-Rha (M00793)
